UTEX (1) (iGEM-IISERP/Dry-Lab-2021): Carotenoid biosynthesis
Organism: an organism or community that the file does not name
13 reactions and 4 genes.
The model file names no subsystems; reactions are grouped by the subsystem or pathway that their identifiers have in BiGG, VMH, KEGG or MetaCyc, so a group may be only a fragment of its pathway.

- 2 Geranylgeranyl diphosphate → PPi + Prephytoene diphosphate in the cytoplasm. Geranylgeranyl-diphosphate:geranylgeranyl-diphosphate (EC 2.5.1.32), encoded by M744_06500.
- Prephytoene diphosphate → PPi + Phytoene in the cytoplasm. prephytoene diphosphate:geranylgeranyl-diphosphate (EC 2.5.1.32), encoded by M744_06500.
- NAD + Phytoene → H+ + NADH + Phytofluene in the cytoplasm. Phytoene dehydrogenase (EC 1.14.99.-), encoded by M744_06505.
- NAD + Phytofluene → H+ + NADH + zeta-Carotene in the cytoplasm. Phytofluene dehydrogenase (EC 1.14.99.-), encoded by M744_06505.
- H+ + O2 + NADPH + zeta-Carotene → 2 H2O + NADP + Neurosporene in the cytoplasm. zeta-Carotene, hydrogen-donor:oxygen oxidoreductase (EC 1.3.5.6), encoded by M744_08565.
- H+ + O2 + NADPH + Neurosporene → 2 H2O + NADP + Lycopene in the cytoplasm. Neurosporene, hydrogen-donor:oxygen oxidoreductase (EC 1.3.5.6), encoded by M744_08565.
- Lycopene → gamma-Carotene in the cytoplasm. rxn03646 (EC 5.5.1.19), no gene assigned.
- gamma-Carotene → beta-Carotene in the cytoplasm. rxn11574 (EC 5.5.1.19), no gene assigned.
- H+ + O2 + NADPH + beta-Carotene → H2O + NADP + beta-Cryptoxanthin in the cytoplasm. beta-carotene hydroxylase, encoded by M744_04045.
- H+ + O2 + NADPH + beta-Cryptoxanthin → H2O + NADP + Zeaxanthin in the cytoplasm. beta-carotene hydroxylase, encoded by M744_04045.
- O2 + NADPH + beta-Carotene → H+ + H2O + NADP + Echinenone in the cytoplasm. rxn03648, no gene assigned.
- NADP + Phytofluene → H+ + NADPH + zeta-Carotene in the cytoplasm. Phytofluene dehydrogenase(2) (EC 1.14.99.-), encoded by M744_06505.
- NADP + Phytoene → H+ + NADPH + Phytofluene in the cytoplasm. Phytoene dehydrogenase(2) (EC 1.14.99.-), encoded by M744_06505.